One subsystem of EMBL GEMs Massilioclostridium coli Marseille P2976, a genome-scale metabolic model of Massilioclostridium coli Marseille P2976: 3 reactions and 5 genes.
The model file names no subsystems; reactions are grouped by the subsystem or pathway that their identifiers have in BiGG, VMH, KEGG or MetaCyc, so a group may be only a fragment of its pathway.

1. Glutamine synthetase, EC 6.3.1.2
   ATP + L-Glutamate + Ammonium → ADP + L-Glutamine + H+ + Phosphate  (cytosol)
   Genes: WP_069986779.1 or WP_069986783.1

2. Glutamate synthase (NADPH), EC 1.4.1.13
   2-Oxoglutarate + L-Glutamine + H+ + Nicotinamide adenine dinucleotide phosphate - reduced → 2 L-Glutamate + Nicotinamide adenine dinucleotide phosphate  (cytosol)
   Genes: WP_069986772.1 and WP_069986774.1

3. Glutamate dehydrogenase (NADP), EC 1.4.1.4
   L-Glutamate + H2O + Nicotinamide adenine dinucleotide phosphate ⇌ 2-Oxoglutarate + H+ + Nicotinamide adenine dinucleotide phosphate - reduced + Ammonium  (cytosol)
   Genes: WP_069987608.1

Genes: WP_069986779.1, WP_069986783.1, WP_069987608.1, WP_069986772.1, WP_069986774.1

Subsystem: Glutamate metabolism